Valine, leucine and isoleucine biosynthesis in Mannheimia haemolytica USDA-ARS-USMARC-183
Subsystem of Path2Models BMID000000142755, a genome-scale metabolic model of Mannheimia haemolytica USDA-ARS-USMARC-183. It holds 24 reactions and 13 genes.
The model assigns no subsystems; reactions are grouped by the KEGG pathway of their KEGG reaction, so a group may be only a fragment of its pathway. Arrows are two-way because the pipeline did not curate directions.

reaction | equation | compartment | EC | gene rule | PMID
MNXR15483_i: R03898 | H2O + citraconate(2-) <=> D-erythro-3-methylmalate(2-) | intracellular | 4.2.1.35 | D650_22880 or D650_22890 | -
MNXR14719_i: (2R,3S)-3-methylmalate:NAD+ oxidoreductase | NADH(2-) + CO(2) + 2-oxobutanoate <=> D-erythro-3-methylmalate(2-) + NAD(+) | intracellular | 1.1.1.85, 1.1.1.n5 | D650_13150 | -
MNXR3132_i: 3-Isopropylmalate:NAD+ oxidoreductase | H(+) + NADH(2-) + (2S)-2-isopropyl-3-oxosuccinate(2-) <=> NAD(+) + (2R,3S)-3-isopropylmalate(2-) | intracellular | 1.1.1.85 | D650_13150 | -
MNXR3133_i: 3-Isopropylmalate hydro-lyase | (2R,3S)-3-isopropylmalate(2-) <=> 2-isopropylmaleate(2-) + H2O | intracellular | 4.2.1.33 | D650_22880 or D650_22890 | -
MNXR3134_i: 2-Isopropylmalate hydro-lyase | (2S)-2-isopropylmalate(2-) <=> 2-isopropylmaleate(2-) + H2O | intracellular | 4.2.1.33 | D650_22880 or D650_22890 | -
MNXR5732_i: L-leucine:NAD+ oxidoreductase (deaminating) | H(+) + NADH(2-) + NH4(+) + 4-methyl-2-oxopentanoate <=> L-leucine zwitterion + H2O + NAD(+) | intracellular | 1.4.1.9 | D650_7340 | -
MNXR31792_i: L-Leucine:2-oxoglutarate aminotransferase | 4-methyl-2-oxopentanoate + L-glutamate <=> L-leucine zwitterion + 2-oxoglutarate | intracellular | 2.6.1.42, 2.6.1.6, 2.6.1.67 | D650_7340 | -
MNXR32586_i: L-Valine:2-oxoglutarate aminotransferase | 3-methyl-2-oxobutanoate + L-glutamate <=> L-valine zwitterion + 2-oxoglutarate | intracellular | 2.6.1.42, 2.6.1.6 | D650_7340 or D650_7960 | -
MNXR31743_i: L-Isoleucine:2-oxoglutarate aminotransferase | 2-oxoglutarate + L-isoleucine zwitterion <=> (S)-3-methyl-2-oxovalerate + L-glutamate | intracellular | 2.6.1.42, 2.6.1.67 | D650_7340 | -
MNXR1536_i: (R)-2,3-Dihydroxy-3-methylpentanoate hydro-lyase | H2O + (S)-3-methyl-2-oxovalerate <=> (2R,3R)-2,3-dihydroxy-3-methylpentanoate | intracellular | 4.2.1.9 | D650_20100 | -
MNXR15892_i: (R)-2,3-Dihydroxy-3-methylpentanoate:NADP+ oxidoreductase (isomerizing) | H(+) + (R)-3-hydroxy-3-methyl-2-oxopentanoate + NADPH <=> (2R,3R)-2,3-dihydroxy-3-methylpentanoate + NADP(+) | intracellular | 1.1.1.86 | D650_24300 | -
MNXR15675_i: (R)-2,3-Dihydroxy-3-methylbutanoate:NADP+ oxidoreductase (isomerizing) | H(+) + 3-hydroxy-3-methyl-2-oxobutanoate + NADPH <=> NADP(+) + 2,3-dihydroxy-3-methylbutanoate | intracellular | 1.1.1.86 | D650_24300 | -
MNXR1535_i: 2,3-Dihydroxy-3-methylbutanoate hydro-lyase | 2,3-dihydroxy-3-methylbutanoate <=> H2O + 3-methyl-2-oxobutanoate | intracellular | 4.2.1.9 | D650_20100 | -
MNXR3135_i: acetyl-CoA:3-methyl-2-oxobutanoate C-acetyltransferase (thioester-hydrolysing, carboxymethyl-forming) | H2O + acetyl-CoA(4-) + 3-methyl-2-oxobutanoate <=> H(+) + CoA + (2S)-2-isopropylmalate(2-) | intracellular | 2.3.3.13, 4.1.3.12 | D650_19180 | -
MNXR5342_i: L-Valine:pyruvate aminotransferase | 3-methyl-2-oxobutanoate + L-alanine zwitterion <=> L-valine zwitterion + pyruvate | intracellular | 2.6.1.66 | D650_7960 or D650_7340 | -
MNXR385_i: pyruvate:2-oxobutanoate acetaldehydetransferase (decarboxylating) | H(+) + 2-oxobutanoate + pyruvate <=> (S)-2-hydroxy-2-ethyl-3-oxobutanoate + CO(2) | intracellular | 2.2.1.6, 4.1.3.18 | D650_11120 or D650_11130 or D650_22530 or D650_22540 | -
MNXR15893_i: (S)-2-Aceto-2-hydroxybutanoate:NADP+ oxidoreductase (isomerizing) | (S)-2-hydroxy-2-ethyl-3-oxobutanoate <=> (R)-3-hydroxy-3-methyl-2-oxopentanoate | intracellular | 1.1.1.86, 5.4.99.3 | D650_24300 | -
MNXR392_i: pyruvate:pyruvate acetaldehydetransferase (decarboxylating) | H(+) + 2 pyruvate <=> CO(2) + 2-acetyllactate | intracellular | 2.2.1.6, 4.1.3.18 | D650_11120 or D650_11130 or D650_22530 or D650_22540 | -
MNXR6714_i: 2-Acetolactate methylmutase | 3-hydroxy-3-methyl-2-oxobutanoate <=> 2-acetyllactate | intracellular | 1.1.1.86, 5.4.99.3 | D650_24300 | -
MNXR3962_i: R01652 | H(+) + (2S)-2-isopropyl-3-oxosuccinate(2-) <=> CO(2) + 4-methyl-2-oxopentanoate | intracellular | 1.1.1.85 | D650_13150 | -
MNXR14818_i: L-Valine:NAD+ oxidoreductase(deaminating) | H(+) + NADH(2-) + NH4(+) + 3-methyl-2-oxobutanoate <=> L-valine zwitterion + H2O + NAD(+) | intracellular | 1.4.1.23, 1.4.1.9 | D650_7340 or D650_7960 | -
MNXR14982_i: L-Isoleucine:NAD+ oxidoreductase(deaminating) | H2O + L-isoleucine zwitterion + NAD(+) <=> H(+) + NADH(2-) + NH4(+) + (S)-3-methyl-2-oxovalerate | intracellular | 1.4.1.9 | D650_7340 | -
MNXR5058_i: L-threonine ammonia-lyase (2-oxobutanoate-forming) | NH4(+) + 2-oxobutanoate <=> L-threonine zwitterion | intracellular | 4.3.1.19 | D650_23640 | -
MNXR7636_i: (R)-2-Methylmalate hydro-lyase | H2O + citraconate(2-) <=> D-citramalate(2-) | intracellular | 4.2.1.35 | D650_22880 or D650_22890 | -